# Folate biosynthesis - Buchnera aphidicola Bp (Baizongia pistaciae)
KEGG pathway bab00790
Organism: Buchnera aphidicola Bp (Baizongia pistaciae) (Prokaryotes > Bacteria > Enterobacteria > Buchnera)
Projected from a reference pathway through KEGG orthologs, so not all of it need apply to this organism.
Class: Metabolism > Metabolism of cofactors and vitamins

## Reactions
  Dihydropteroate => Dihydrofolate. ATP + Dihydropteroate + L-Glutamate <=> ADP + Orthophosphate + Dihydrofolate (R02237, EC 6.3.2.12, 6.3.2.17). Catalysed by dihydrofolate synthase / folylpolyglutamate synthase: folC (bbp_157).
  Dihydrofolate <=> Tetrahydrofolate. Tetrahydrofolate + NAD+ <=> Dihydrofolate + NADH + H+ (R00936, EC 1.5.1.3). Catalysed by dihydrofolate reductase: folA (bbp_133).
  Dihydrofolate <=> Tetrahydrofolate. Tetrahydrofolate + NADP+ <=> Dihydrofolate + NADPH + H+ (R00939, EC 1.5.1.3). Catalysed by dihydrofolate reductase: folA.
  GTP => 2,5-Diamino-6-(5-phospho-D-ribosylamino)pyrimidin-4(3H)-one. GTP + 4 H2O <=> Formate + 2,5-Diamino-6-(5-phospho-D-ribosylamino)pyrimidin-4(3H)-one + 2 Orthophosphate (R00425, EC 3.5.4.25). Catalysed by GTP cyclohydrolase II: ribA (bbp_252).
  Dihydrofolate <=> Folate. Dihydrofolate + NAD+ <=> Folate + NADH + H+ (R02235, EC 1.5.1.3). Catalysed by dihydrofolate reductase: folA.
  Folate => Tetrahydrofolate. Tetrahydrofolate + 2 NAD+ <=> Folate + 2 NADH + 2 H+ (R00937, EC 1.5.1.3). Catalysed by dihydrofolate reductase: folA.
  Tetrahydrofolate <=> THF-L-glutamate. ATP + Tetrahydrofolate + L-Glutamate <=> ADP + Orthophosphate + THF-L-glutamate (R00942, EC 6.3.2.17). Catalysed by dihydrofolate synthase / folylpolyglutamate synthase: folC.
  Folate => Tetrahydrofolate. Tetrahydrofolate + 2 NADP+ <=> Folate + 2 NADPH + 2 H+ (R00940, EC 1.5.1.3). Catalysed by dihydrofolate reductase: folA.
  Dihydrofolate <=> Folate. Dihydrofolate + NADP+ <=> Folate + NADPH + H+ (R02236, EC 1.5.1.3). Catalysed by dihydrofolate reductase: folA.
  7,8-Dihydrobiopterin => Tetrahydrobiopterin. Tetrahydrobiopterin + NADP+ <=> 7,8-Dihydrobiopterin + NADPH + H+ (R11765, EC 1.5.1.3). Catalysed by dihydrofolate reductase: folA.
  THF-polyglutamate <=> THF-polyglutamate. ATP + THF-polyglutamate(n) + L-Glutamate <=> ADP + Orthophosphate + THF-polyglutamate(n+1) (R04241, EC 6.3.2.17). Catalysed by dihydrofolate synthase / folylpolyglutamate synthase: folC.
